One subsystem of KBase model GCF_001693385.1, a genome-scale metabolic model of Bradyrhizobium icense: 3 reactions and 14 genes.
The model file names no subsystems; reactions are grouped by the subsystem or pathway that their identifiers have in BiGG, VMH, KEGG or MetaCyc, so a group may be only a fragment of its pathway.

- NAD + (R)-3-Hydroxybutanoate <-> NADH + H+ + Acetoacetate in the cytosol. (R)-3-Hydroxybutanoate:NAD+ oxidoreductase (EC 1.1.1.30), encoded by LMTR13_RS09445 and LMTR13_RS24605 and LMTR13_RS03640 and LMTR13_RS03680 and LMTR13_RS18405 and LMTR13_RS30580 and LMTR13_RS29280 and LMTR13_RS28670.
- Succinyl-CoA + Acetoacetate <-> Succinate + Acetoacetyl-CoA in the cytosol. succinyl-CoA:acetoacetate CoA-transferase (EC 2.8.3.5), encoded by LMTR13_RS04480 or LMTR13_RS04475.
- HMG-CoA <-> Acetyl-CoA + Acetoacetate in the cytosol. (S)-3-hydroxy-3-methylglutaryl-CoA acetoacetate-lyase (acetyl-CoA-forming) (EC 4.1.3.4), encoded by LMTR13_RS00285 and LMTR13_RS20975 and LMTR13_RS10125 and LMTR13_RS00290.

Genes: LMTR13_RS04480, LMTR13_RS04475, LMTR13_RS09445, LMTR13_RS24605, LMTR13_RS03640, LMTR13_RS03680, LMTR13_RS18405, LMTR13_RS30580, LMTR13_RS29280, LMTR13_RS28670, LMTR13_RS00285, LMTR13_RS20975, LMTR13_RS10125, LMTR13_RS00290

Subsystem: Synthesis and degradation of ketone bodies